One subsystem of Ec_iAF1260_anaerobic_glc10_acetate (desmondlun/MOST), a genome-scale metabolic model of Escherichia coli str. K-12 substr. MG1655: 225 reactions and 20 genes (part 2 of 2).

115. 2 acyl glycerophospho glycerol acyltransferase n C180, EC 2.3.1.40
   2 Acyl sn glycero 3 phosphoglycerol n C180 + ATP + octadecanoate n C180 => AMP + Phosphatidylglycerol dioctadecanoyl n C180 + Diphosphate  (cytosol)
   Genes: aas [b2836]

116. Lysophospholipase L2 2 acylglycerophosphotidate n C181, EC 3.1.1.5
   2 octadec 11 enoyl sn glycerol 3 phosphate + H2O => Glycerol 3 phosphate + 2 H + octadecenoate n C181  (cytosol)
   Genes: pldB [b3825]

117. 2 acyl glycerophospho ethanolamine acyltransferase n C181, EC 2.3.1.40
   2 Acyl sn glycero 3 phosphoethanolamine n C181 + ATP + octadecenoate n C181 => AMP + phosphatidylethanolamine dioctadec 11 enoyl n C181 + Diphosphate  (cytosol)
   Genes: aas [b2836]

118. 2 acyl glycerophospho glycerol acyltransferase n C181, EC 2.3.1.40
   2 Acyl sn glycero 3 phosphoglycerol n C181 + ATP + octadecenoate n C181 => AMP + Phosphatidylglycerol dioctadec 11 enoyl n C181 + Diphosphate  (cytosol)
   Genes: aas [b2836]

119. Lysophospholipase L2 2 acylglycerophosphoethanolamine n C120, EC 3.1.1.5
   2 Acyl sn glycero 3 phosphoethanolamine n C120 + H2O => Dodecanoate n C120 + sn Glycero 3 phosphoethanolamine + H  (cytosol)
   Genes: pldB [b3825]

120. Lysophospholipase L2 2 acylglycerophosphoethanolamine n C140, EC 3.1.1.5
   2 Acyl sn glycero 3 phosphoethanolamine n C140 + H2O => sn Glycero 3 phosphoethanolamine + H + tetradecanoate n C140  (cytosol)
   Genes: pldB [b3825]

121. Lysophospholipase L2 2 acylglycerophosphoethanolamine n C141, EC 3.1.1.5
   2 Acyl sn glycero 3 phosphoethanolamine n C141 + H2O => sn Glycero 3 phosphoethanolamine + H + tetradecenoate n C141  (cytosol)
   Genes: pldB [b3825]

122. Lysophospholipase L2 2 acylglycerophosphoethanolamine n C160, EC 3.1.1.5
   2 Acyl sn glycero 3 phosphoethanolamine n C160 + H2O => sn Glycero 3 phosphoethanolamine + H + Hexadecanoate n C160  (cytosol)
   Genes: pldB [b3825]

123. Lysophospholipase L2 2 acylglycerophosphoethanolamine n C161, EC 3.1.1.5
   2 Acyl sn glycero 3 phosphoethanolamine n C161 + H2O => sn Glycero 3 phosphoethanolamine + H + Hexadecenoate n C161  (cytosol)
   Genes: pldB [b3825]

124. Lysophospholipase L2 2 acylglycerophosphoethanolamine n C180, EC 3.1.1.5
   2 Acyl sn glycero 3 phosphoethanolamine n C180 + H2O => sn Glycero 3 phosphoethanolamine + H + octadecanoate n C180  (cytosol)
   Genes: pldB [b3825]

125. Lysophospholipase L2 2 acylglycerophosphoethanolamine n C181, EC 3.1.1.5
   2 Acyl sn glycero 3 phosphoethanolamine n C181 + H2O => sn Glycero 3 phosphoethanolamine + H + octadecenoate n C181  (cytosol)
   Genes: pldB [b3825]

126. Lysophospholipase L2 2 acylglycerophosphoglycerol n C120, EC 3.1.1.5
   2 Acyl sn glycero 3 phosphoglycerol n C120 + H2O => Dodecanoate n C120 + Glycerophosphoglycerol + H  (cytosol)
   Genes: pldB [b3825]

127. Lysophospholipase L2 2 acylglycerophosphoglycerol n C140, EC 3.1.1.5
   2 Acyl sn glycero 3 phosphoglycerol n C140 + H2O => Glycerophosphoglycerol + H + tetradecanoate n C140  (cytosol)
   Genes: pldB [b3825]

128. Lysophospholipase L2 2 acylglycerophosphoglycerol n C141, EC 3.1.1.5
   2 Acyl sn glycero 3 phosphoglycerol n C141 + H2O => Glycerophosphoglycerol + H + tetradecenoate n C141  (cytosol)
   Genes: pldB [b3825]

129. Lysophospholipase L2 2 acylglycerophosphoglycerol n C160, EC 3.1.1.5
   2 Acyl sn glycero 3 phosphoglycerol n C160 + H2O => Glycerophosphoglycerol + H + Hexadecanoate n C160  (cytosol)
   Genes: pldB [b3825]

130. Lysophospholipase L2 2 acylglycerophosphoglycerol n C161, EC 3.1.1.5
   2 Acyl sn glycero 3 phosphoglycerol n C161 + H2O => Glycerophosphoglycerol + H + Hexadecenoate n C161  (cytosol)
   Genes: pldB [b3825]

131. Lysophospholipase L2 2 acylglycerophosphoglycerol n C180, EC 3.1.1.5
   2 Acyl sn glycero 3 phosphoglycerol n C180 + H2O => Glycerophosphoglycerol + H + octadecanoate n C180  (cytosol)
   Genes: pldB [b3825]

132. Lysophospholipase L2 2 acylglycerophosphoglycerol n C181, EC 3.1.1.5
   2 Acyl sn glycero 3 phosphoglycerol n C181 + H2O => Glycerophosphoglycerol + H + octadecenoate n C181  (cytosol)
   Genes: pldB [b3825]

133. phosphatidylglycerol phosphate phosphatase periplasm n C140, EC 3.1.3.27
   H2O + Phosphatidylglycerophosphate didodecanoyl n C120 => Phosphatidylglycerol didodecanoyl n C120 + Phosphate  (periplasm)
   Genes: pgpB [b1278] or pgpA [b0418]

134. cardiolipin synthase periplasmic n C120
   2 Phosphatidylglycerol didodecanoyl n C120 <=> cardiolipin tetradodecanoyl n C120 + Glycerol  (periplasm)
   Genes: clsA [b1249] or clsB [b0789]

135. cardiolipin hydrolase periplasm n C120
   cardiolipin tetradodecanoyl n C120 + H2O => H + 1 2 didodecanoyl sn glycerol 3 phosphate + Phosphatidylglycerol didodecanoyl n C120  (periplasm)

136. Phosphatidate phosphatase periplasmic n C120, EC 3.1.3.4
   H2O + 1 2 didodecanoyl sn glycerol 3 phosphate => 1 2 Diacyl sn glycerol didodecanoyl n C120 + Phosphate  (periplasm)
   Genes: pgpB [b1278]

137. Phospholipase A1 phosphatidate n C120 periplasm, EC 3.1.1.32
   H2O + 1 2 didodecanoyl sn glycerol 3 phosphate => 2 dodecanoyl sn glycerol 3 phosphate + Dodecanoate n C120  (periplasm)
   Genes: pldA [b3821]

138. Phospholipase A2 phosphatidate n C120 periplasm, EC 3.1.1.4
   H2O + 1 2 didodecanoyl sn glycerol 3 phosphate => 1 dodecanoyl sn glycerol 3 phosphate + Dodecanoate n C120 + H  (periplasm)
   Genes: pldA [b3821]

139. Lysophospholipase L1 2 acylglycerophosphotidate n C120 periplasm, EC 3.1.1.5
   1 dodecanoyl sn glycerol 3 phosphate + H2O => Dodecanoate n C120 + Glycerol 3 phosphate + H  (periplasm)
   Genes: tesA [b0494]

140. Phospholipase A1 phosphatidylglycerol n C120 periplasm, EC 3.1.1.32
   H2O + Phosphatidylglycerol didodecanoyl n C120 => 2 Acyl sn glycero 3 phosphoglycerol n C120 + Dodecanoate n C120 + H  (periplasm)
   Genes: pldA [b3821]

141. Phospholipase A2 phosphatidylglycerol n C120 periplasm, EC 3.1.1.4
   H2O + Phosphatidylglycerol didodecanoyl n C120 => 1 Acyl sn glycero 3 phosphoglycerol n C120 + Dodecanoate n C120 + H  (periplasm)
   Genes: pldA [b3821]

142. Lysophospholipase L1 2 acylglycerophosphoglycerol n C120 periplasm, EC 3.1.1.5
   1 Acyl sn glycero 3 phosphoglycerol n C120 + H2O => Dodecanoate n C120 + Glycerophosphoglycerol + H  (periplasm)
   Genes: tesA [b0494]

143. Glycerophosphodiester phosphodiesterase Glycerophosphoglycerol, EC 3.1.4.46
   Glycerophosphoglycerol + H2O => Glycerol + Glycerol 3 phosphate + H  (periplasm)
   Genes: glpQ [b2239]

144. cardiolipin synthase periplasmic n C140
   2 Phosphatidylglycerol ditetradecanoyl n C140 <=> cardiolipin tetratetradecanoyl n C140 + Glycerol  (periplasm)
   Genes: clsA [b1249] or clsB [b0789]

145. cardiolipin hydrolase periplasm n C140
   cardiolipin tetratetradecanoyl n C140 + H2O => H + 1 2 ditetradecanoyl sn glycerol 3 phosphate + Phosphatidylglycerol ditetradecanoyl n C140  (periplasm)

146. Phosphatidate phosphatase periplasmic n C140, EC 3.1.3.4
   H2O + 1 2 ditetradecanoyl sn glycerol 3 phosphate => 1 2 Diacyl sn glycerol ditetradecanoyl n C140 + Phosphate  (periplasm)
   Genes: pgpB [b1278]

147. Phospholipase A1 phosphatidate n C140 periplasm, EC 3.1.1.32
   H2O + 1 2 ditetradecanoyl sn glycerol 3 phosphate => 2 tetradecanoyl sn glycerol 3 phosphate + tetradecanoate n C140  (periplasm)
   Genes: pldA [b3821]

148. Phospholipase A2 phosphatidate n C140 periplasm, EC 3.1.1.4
   H2O + 1 2 ditetradecanoyl sn glycerol 3 phosphate => 1 tetradecanoyl sn glycerol 3 phosphate + H + tetradecanoate n C140  (periplasm)
   Genes: pldA [b3821]

149. Lysophospholipase L1 2 acylglycerophosphotidate n C140 periplasm, EC 3.1.1.5
   1 tetradecanoyl sn glycerol 3 phosphate + H2O => Glycerol 3 phosphate + H + tetradecanoate n C140  (periplasm)
   Genes: tesA [b0494]

150. Phospholipase A1 phosphatidylglycerol n C140 periplasm, EC 3.1.1.32
   H2O + Phosphatidylglycerol ditetradecanoyl n C140 => 2 Acyl sn glycero 3 phosphoglycerol n C140 + H + tetradecanoate n C140  (periplasm)
   Genes: pldA [b3821]

151. Phospholipase A2 phosphatidylglycerol n C140 periplasm, EC 3.1.1.4
   H2O + Phosphatidylglycerol ditetradecanoyl n C140 => 1 Acyl sn glycero 3 phosphoglycerol n C140 + H + tetradecanoate n C140  (periplasm)
   Genes: pldA [b3821]

152. Lysophospholipase L1 2 acylglycerophosphoglycerol n C140 periplasm, EC 3.1.1.5
   1 Acyl sn glycero 3 phosphoglycerol n C140 + H2O => Glycerophosphoglycerol + H + tetradecanoate n C140  (periplasm)
   Genes: tesA [b0494]

153. cardiolipin synthase periplasmic n C141
   2 Phosphatidylglycerol ditetradec 7 enoyl n C141 <=> cardiolipin tetratetradec 7 enoyl n C141 + Glycerol  (periplasm)
   Genes: clsA [b1249] or clsB [b0789]

154. cardiolipin hydrolase periplasm n C141
   cardiolipin tetratetradec 7 enoyl n C141 + H2O => H + 1 2 ditetradec 7 enoyl sn glycerol 3 phosphate + Phosphatidylglycerol ditetradec 7 enoyl n C141  (periplasm)

155. Phosphatidate phosphatase periplasmic n C141, EC 3.1.3.4
   H2O + 1 2 ditetradec 7 enoyl sn glycerol 3 phosphate => 1 2 Diacyl sn glycerol ditetradec 7 enoyl n C141 + Phosphate  (periplasm)
   Genes: pgpB [b1278]

156. Phospholipase A1 phosphatidate n C141 periplasm, EC 3.1.1.32
   H2O + 1 2 ditetradec 7 enoyl sn glycerol 3 phosphate => 2 tetradec 7 enoyl sn glycerol 3 phosphate + tetradecenoate n C141  (periplasm)
   Genes: pldA [b3821]

157. Phospholipase A2 phosphatidate n C141 periplasm, EC 3.1.1.4
   H2O + 1 2 ditetradec 7 enoyl sn glycerol 3 phosphate => 1 tetradec 7 enoyl sn glycerol 3 phosphate + H + tetradecenoate n C141  (periplasm)
   Genes: pldA [b3821]

158. Lysophospholipase L1 2 acylglycerophosphotidate n C141 periplasm, EC 3.1.1.5
   1 tetradec 7 enoyl sn glycerol 3 phosphate + H2O => Glycerol 3 phosphate + H + tetradecenoate n C141  (periplasm)
   Genes: tesA [b0494]

159. Phospholipase A1 phosphatidylglycerol n C141 periplasm, EC 3.1.1.32
   H2O + Phosphatidylglycerol ditetradec 7 enoyl n C141 => 2 Acyl sn glycero 3 phosphoglycerol n C141 + H + tetradecenoate n C141  (periplasm)
   Genes: pldA [b3821]

160. Phospholipase A2 phosphatidylglycerol n C141 periplasm, EC 3.1.1.4
   H2O + Phosphatidylglycerol ditetradec 7 enoyl n C141 => 1 Acyl sn glycero 3 phosphoglycerol n C141 + H + tetradecenoate n C141  (periplasm)
   Genes: pldA [b3821]

161. Lysophospholipase L1 2 acylglycerophosphoglycerol n C141 periplasm, EC 3.1.1.5
   1 Acyl sn glycero 3 phosphoglycerol n C141 + H2O => Glycerophosphoglycerol + H + tetradecenoate n C141  (periplasm)
   Genes: tesA [b0494]

162. cardiolipin synthase periplasmic n C160
   2 Phosphatidylglycerol dihexadecanoyl n C160 <=> cardiolipin tetrahexadecanoyl n C160 + Glycerol  (periplasm)
   Genes: clsA [b1249] or clsB [b0789]

163. cardiolipin hydrolase periplasm n C160
   cardiolipin tetrahexadecanoyl n C160 + H2O => H + 1 2 dihexadecanoyl sn glycerol 3 phosphate + Phosphatidylglycerol dihexadecanoyl n C160  (periplasm)

164. Phosphatidate phosphatase periplasmic n C160, EC 3.1.3.4
   H2O + 1 2 dihexadecanoyl sn glycerol 3 phosphate => 1 2 Diacyl sn glycerol dihexadecanoyl n C160 + Phosphate  (periplasm)
   Genes: pgpB [b1278]

165. Phospholipase A1 phosphatidate n C160 periplasm, EC 3.1.1.32
   H2O + 1 2 dihexadecanoyl sn glycerol 3 phosphate => 2 hexadecanoyl sn glycerol 3 phosphate + Hexadecanoate n C160  (periplasm)
   Genes: pldA [b3821]

166. Phospholipase A2 phosphatidate n C160 periplasm, EC 3.1.1.4
   H2O + 1 2 dihexadecanoyl sn glycerol 3 phosphate => 1 hexadecanoyl sn glycerol 3 phosphate + H + Hexadecanoate n C160  (periplasm)
   Genes: pldA [b3821]

167. Lysophospholipase L1 2 acylglycerophosphotidate n C160 periplasm, EC 3.1.1.5
   1 hexadecanoyl sn glycerol 3 phosphate + H2O => Glycerol 3 phosphate + H + Hexadecanoate n C160  (periplasm)
   Genes: tesA [b0494]

168. Phospholipase A1 phosphatidylglycerol n C160 periplasm, EC 3.1.1.32
   H2O + Phosphatidylglycerol dihexadecanoyl n C160 => 2 Acyl sn glycero 3 phosphoglycerol n C160 + H + Hexadecanoate n C160  (periplasm)
   Genes: pldA [b3821]

169. Phospholipase A2 phosphatidylglycerol n C160 periplasm, EC 3.1.1.4
   H2O + Phosphatidylglycerol dihexadecanoyl n C160 => 1 Acyl sn glycero 3 phosphoglycerol n C160 + H + Hexadecanoate n C160  (periplasm)
   Genes: pldA [b3821]

170. Lysophospholipase L1 2 acylglycerophosphoglycerol n C160 periplasm, EC 3.1.1.5
   1 Acyl sn glycero 3 phosphoglycerol n C160 + H2O => Glycerophosphoglycerol + H + Hexadecanoate n C160  (periplasm)
   Genes: tesA [b0494]

171. cardiolipin synthase periplasmic n C161
   2 Phosphatidylglycerol dihexadec 9 enoyl n C161 <=> cardiolipin tetrahexadec 9 enoyl n C161 + Glycerol  (periplasm)
   Genes: clsA [b1249] or clsB [b0789]

172. cardiolipin hydrolase periplasm n C161
   cardiolipin tetrahexadec 9 enoyl n C161 + H2O => H + 1 2 dihexadec 9 enoyl sn glycerol 3 phosphate + Phosphatidylglycerol dihexadec 9 enoyl n C161  (periplasm)

173. Phosphatidate phosphatase periplasmic n C161, EC 3.1.3.4
   H2O + 1 2 dihexadec 9 enoyl sn glycerol 3 phosphate => 1 2 Diacyl sn glycerol dihexadec 9 enoyl n C161 + Phosphate  (periplasm)
   Genes: pgpB [b1278]

174. Phospholipase A1 phosphatidate n C161 periplasm, EC 3.1.1.32
   H2O + 1 2 dihexadec 9 enoyl sn glycerol 3 phosphate => 2 hexadec 9 enoyl sn glycerol 3 phosphate + Hexadecenoate n C161  (periplasm)
   Genes: pldA [b3821]

175. Phospholipase A2 phosphatidate n C161 periplasm, EC 3.1.1.4
   H2O + 1 2 dihexadec 9 enoyl sn glycerol 3 phosphate => 1 hexadec 9 enoyl sn glycerol 3 phosphate + H + Hexadecenoate n C161  (periplasm)
   Genes: pldA [b3821]

176. Lysophospholipase L1 2 acylglycerophosphotidate n C161 periplasm, EC 3.1.1.5
   1 hexadec 9 enoyl sn glycerol 3 phosphate + H2O => Glycerol 3 phosphate + H + Hexadecenoate n C161  (periplasm)
   Genes: tesA [b0494]

177. Phospholipase A1 phosphatidylglycerol n C161 periplasm, EC 3.1.1.32
   H2O + Phosphatidylglycerol dihexadec 9 enoyl n C161 => 2 Acyl sn glycero 3 phosphoglycerol n C161 + H + Hexadecenoate n C161  (periplasm)
   Genes: pldA [b3821]

178. Phospholipase A2 phosphatidylglycerol n C161 periplasm, EC 3.1.1.4
   H2O + Phosphatidylglycerol dihexadec 9 enoyl n C161 => 1 Acyl sn glycero 3 phosphoglycerol n C161 + H + Hexadecenoate n C161  (periplasm)
   Genes: pldA [b3821]

179. Lysophospholipase L1 2 acylglycerophosphoglycerol n C161 periplasm, EC 3.1.1.5
   1 Acyl sn glycero 3 phosphoglycerol n C161 + H2O => Glycerophosphoglycerol + H + Hexadecenoate n C161  (periplasm)
   Genes: tesA [b0494]

180. cardiolipin synthase periplasmic n C180
   2 Phosphatidylglycerol dioctadecanoyl n C180 <=> cardiolipin tetraoctadecanoyl n C180 + Glycerol  (periplasm)
   Genes: clsA [b1249] or clsB [b0789]

181. cardiolipin hydrolase periplasm n C180
   cardiolipin tetraoctadecanoyl n C180 + H2O => H + 1 2 dioctadecanoyl sn glycerol 3 phosphate + Phosphatidylglycerol dioctadecanoyl n C180  (periplasm)

182. Phosphatidate phosphatase periplasmic n C180, EC 3.1.3.4
   H2O + 1 2 dioctadecanoyl sn glycerol 3 phosphate => 1 2 Diacyl sn glycerol dioctadecanoyl n C180 + Phosphate  (periplasm)
   Genes: pgpB [b1278]

183. Phospholipase A1 phosphatidate n C180 periplasm, EC 3.1.1.32
   H2O + 1 2 dioctadecanoyl sn glycerol 3 phosphate => 2 octadecanoyl sn glycerol 3 phosphate + octadecanoate n C180  (periplasm)
   Genes: pldA [b3821]

184. Phospholipase A2 phosphatidate n C180 periplasm, EC 3.1.1.4
   H2O + 1 2 dioctadecanoyl sn glycerol 3 phosphate => 1 octadecanoyl sn glycerol 3 phosphate + H + octadecanoate n C180  (periplasm)
   Genes: pldA [b3821]

185. Lysophospholipase L1 2 acylglycerophosphotidate n C180 periplasm, EC 3.1.1.5
   1 octadecanoyl sn glycerol 3 phosphate + H2O => Glycerol 3 phosphate + H + octadecanoate n C180  (periplasm)
   Genes: tesA [b0494]

186. Phospholipase A1 phosphatidylglycerol n C180 periplasm, EC 3.1.1.32
   H2O + Phosphatidylglycerol dioctadecanoyl n C180 => 2 Acyl sn glycero 3 phosphoglycerol n C180 + H + octadecanoate n C180  (periplasm)
   Genes: pldA [b3821]

187. Phospholipase A2 phosphatidylglycerol n C180 periplasm, EC 3.1.1.4
   H2O + Phosphatidylglycerol dioctadecanoyl n C180 => 1 Acyl sn glycero 3 phosphoglycerol n C180 + H + octadecanoate n C180  (periplasm)
   Genes: pldA [b3821]

188. Lysophospholipase L1 2 acylglycerophosphoglycerol n C180 periplasm, EC 3.1.1.5
   1 Acyl sn glycero 3 phosphoglycerol n C180 + H2O => Glycerophosphoglycerol + H + octadecanoate n C180  (periplasm)
   Genes: tesA [b0494]

189. cardiolipin synthase periplasmic n C181
   2 Phosphatidylglycerol dioctadec 11 enoyl n C181 <=> cardiolipin tetraoctadec 11 enoyl n C181 + Glycerol  (periplasm)
   Genes: clsA [b1249] or clsB [b0789]

190. cardiolipin hydrolase periplasm n C181
   cardiolipin tetraoctadec 11 enoyl n C181 + H2O => H + 1 2 dioctadec 11 enoyl sn glycerol 3 phosphate + Phosphatidylglycerol dioctadec 11 enoyl n C181  (periplasm)

191. Phosphatidate phosphatase periplasmic n C181, EC 3.1.3.4
   H2O + 1 2 dioctadec 11 enoyl sn glycerol 3 phosphate => 1 2 Diacyl sn glycerol dioctadec 11 enoyl n C181 + Phosphate  (periplasm)
   Genes: pgpB [b1278]

192. Phospholipase A1 phosphatidate n C181 periplasm, EC 3.1.1.32
   H2O + 1 2 dioctadec 11 enoyl sn glycerol 3 phosphate => 2 octadec 11 enoyl sn glycerol 3 phosphate + octadecenoate n C181  (periplasm)
   Genes: pldA [b3821]

193. Phospholipase A2 phosphatidate n C181 periplasm, EC 3.1.1.4
   H2O + 1 2 dioctadec 11 enoyl sn glycerol 3 phosphate => 1 octadec 11 enoyl sn glycerol 3 phosphate + H + octadecenoate n C181  (periplasm)
   Genes: pldA [b3821]

194. Lysophospholipase L1 2 acylglycerophosphotidate n C181 periplasm, EC 3.1.1.5
   1 octadec 11 enoyl sn glycerol 3 phosphate + H2O => Glycerol 3 phosphate + H + octadecenoate n C181  (periplasm)
   Genes: tesA [b0494]

195. Phospholipase A1 phosphatidylglycerol n C181 periplasm, EC 3.1.1.32
   H2O + Phosphatidylglycerol dioctadec 11 enoyl n C181 => 2 Acyl sn glycero 3 phosphoglycerol n C181 + H + octadecenoate n C181  (periplasm)
   Genes: pldA [b3821]

196. Phospholipase A2 phosphatidylglycerol n C181 periplasm, EC 3.1.1.4
   H2O + Phosphatidylglycerol dioctadec 11 enoyl n C181 => 1 Acyl sn glycero 3 phosphoglycerol n C181 + H + octadecenoate n C181  (periplasm)
   Genes: pldA [b3821]

197. Lysophospholipase L1 2 acylglycerophosphoglycerol n C181 periplasm, EC 3.1.1.5
   1 Acyl sn glycero 3 phosphoglycerol n C181 + H2O => Glycerophosphoglycerol + H + octadecenoate n C181  (periplasm)
   Genes: tesA [b0494]

198. phosphatidylglycerol phosphate phosphatase periplasm n C140, EC 3.1.3.27
   H2O + Phosphatidylglycerophosphate ditetradecanoyl n C140 => Phosphatidylglycerol ditetradecanoyl n C140 + Phosphate  (periplasm)
   Genes: pgpB [b1278] or pgpA [b0418]

199. phosphatidylglycerol phosphate phosphatase periplasm n C141, EC 3.1.3.27
   H2O + Phosphatidylglycerophosphate ditetradec 7 enoyl n C141 => Phosphatidylglycerol ditetradec 7 enoyl n C141 + Phosphate  (periplasm)
   Genes: pgpA [b0418] or pgpB [b1278]

200. phosphatidylglycerol phosphate phosphatase periplasm n C160, EC 3.1.3.27
   H2O + Phosphatidylglycerophosphate dihexadecanoyl n C160 => Phosphatidylglycerol dihexadecanoyl n C160 + Phosphate  (periplasm)
   Genes: pgpA [b0418] or pgpB [b1278]

201. phosphatidylglycerol phosphate phosphatase periplasm n C161, EC 3.1.3.27
   H2O + Phosphatidylglycerophosphate dihexadec 9 enoyl n C161 => Phosphatidylglycerol dihexadec 9 enoyl n C161 + Phosphate  (periplasm)
   Genes: pgpB [b1278] or pgpA [b0418]

202. phosphatidylglycerol phosphate phosphatase periplasm n C180, EC 3.1.3.27
   H2O + Phosphatidylglycerophosphate dioctadecanoyl n C180 => Phosphatidylglycerol dioctadecanoyl n C180 + Phosphate  (periplasm)
   Genes: pgpB [b1278] or pgpA [b0418]

203. phosphatidylglycerol phosphate phosphatase periplasm n C181, EC 3.1.3.27
   H2O + Phosphatidylglycerophosphate dioctadec 11 enoyl n C181 => Phosphatidylglycerol dioctadec 11 enoyl n C181 + Phosphate  (periplasm)
   Genes: pgpA [b0418] or pgpB [b1278]

204. Phospholipase A1 phosphatidylethanolamine n C120 periplasm, EC 3.1.1.32
   H2O + phosphatidylethanolamine didodecanoyl n C120 => 2 Acyl sn glycero 3 phosphoethanolamine n C120 + Dodecanoate n C120 + H  (periplasm)
   Genes: pldA [b3821]

205. Phospholipase A1 phosphatidylethanolamine n C140 periplasm, EC 3.1.1.32
   H2O + phosphatidylethanolamine ditetradecanoyl n C140 => 2 Acyl sn glycero 3 phosphoethanolamine n C140 + H + tetradecanoate n C140  (periplasm)
   Genes: pldA [b3821]

206. Phospholipase A1 phosphatidylethanolamine n C141 periplasm, EC 3.1.1.32
   H2O + phosphatidylethanolamine ditetradec 7 enoyl n C141 => 2 Acyl sn glycero 3 phosphoethanolamine n C141 + H + tetradecenoate n C141  (periplasm)
   Genes: pldA [b3821]

207. Phospholipase A1 phosphatidylethanolamine n C160 periplasm, EC 3.1.1.32
   H2O + phosphatidylethanolamine dihexadecanoyl n C160 => 2 Acyl sn glycero 3 phosphoethanolamine n C160 + H + Hexadecanoate n C160  (periplasm)
   Genes: pldA [b3821]

208. Phospholipase A1 phosphatidylethanolamine n C161 periplasm, EC 3.1.1.32
   H2O + phosphatidylethanolamine dihexadec 9enoyl n C161 => 2 Acyl sn glycero 3 phosphoethanolamine n C161 + H + Hexadecenoate n C161  (periplasm)
   Genes: pldA [b3821]

209. Phospholipase A1 phosphatidylethanolamine n C180 periplasm, EC 3.1.1.32
   H2O + phosphatidylethanolamine dioctadecanoyl n C180 => 2 Acyl sn glycero 3 phosphoethanolamine n C180 + H + octadecanoate n C180  (periplasm)
   Genes: pldA [b3821]

210. Phospholipase A1 phosphatidylethanolamine n C181 periplasm, EC 3.1.1.32
   H2O + phosphatidylethanolamine dioctadec 11 enoyl n C181 => 2 Acyl sn glycero 3 phosphoethanolamine n C181 + H + octadecenoate n C181  (periplasm)
   Genes: pldA [b3821]

211. Phospholipase A2 phosphatidylethanolamine n C120 periplasm, EC 3.1.1.4
   H2O + phosphatidylethanolamine didodecanoyl n C120 => 1 Acyl sn glycero 3 phosphoethanolamine n C120 + Dodecanoate n C120 + H  (periplasm)
   Genes: pldA [b3821]

212. Lysophospholipase L1 2 acylglycerophosphoethanolamine n C120 periplasm, EC 3.1.1.5
   1 Acyl sn glycero 3 phosphoethanolamine n C120 + H2O => Dodecanoate n C120 + sn Glycero 3 phosphoethanolamine + H  (periplasm)
   Genes: tesA [b0494]

213. Glycerophosphodiester phosphodiesterase Glycerophosphoethanolamine, EC 3.1.4.46
   sn Glycero 3 phosphoethanolamine + H2O => Ethanolamine + Glycerol 3 phosphate + H  (periplasm)
   Genes: glpQ [b2239]

214. Phospholipase A2 phosphatidylethanolamine n C140 periplasm, EC 3.1.1.4
   H2O + phosphatidylethanolamine ditetradecanoyl n C140 => 1 Acyl sn glycero 3 phosphoethanolamine n C140 + H + tetradecanoate n C140  (periplasm)
   Genes: pldA [b3821]

215. Lysophospholipase L1 2 acylglycerophosphoethanolamine n C140 periplasm, EC 3.1.1.5
   1 Acyl sn glycero 3 phosphoethanolamine n C140 + H2O => sn Glycero 3 phosphoethanolamine + H + tetradecanoate n C140  (periplasm)
   Genes: tesA [b0494]

216. Phospholipase A2 phosphatidylethanolamine n C141 periplasm, EC 3.1.1.4
   H2O + phosphatidylethanolamine ditetradec 7 enoyl n C141 => 1 Acyl sn glycero 3 phosphoethanolamine n C141 + H + tetradecenoate n C141  (periplasm)
   Genes: pldA [b3821]

217. Lysophospholipase L1 2 acylglycerophosphoethanolamine n C141 periplasm, EC 3.1.1.5
   1 Acyl sn glycero 3 phosphoethanolamine n C141 + H2O => sn Glycero 3 phosphoethanolamine + H + tetradecenoate n C141  (periplasm)
   Genes: tesA [b0494]

218. Phospholipase A2 phosphatidylethanolamine n C160 periplasm, EC 3.1.1.4
   H2O + phosphatidylethanolamine dihexadecanoyl n C160 => 1 Acyl sn glycero 3 phosphoethanolamine n C160 + H + Hexadecanoate n C160  (periplasm)
   Genes: pldA [b3821]

219. Lysophospholipase L1 2 acylglycerophosphoethanolamine n C160 periplasm, EC 3.1.1.5
   1 Acyl sn glycero 3 phosphoethanolamine n C160 + H2O => sn Glycero 3 phosphoethanolamine + H + Hexadecanoate n C160  (periplasm)
   Genes: tesA [b0494]

220. Phospholipase A2 phosphatidylethanolamine n C161 periplasm, EC 3.1.1.4
   H2O + phosphatidylethanolamine dihexadec 9enoyl n C161 => 1 Acyl sn glycero 3 phosphoethanolamine n C161 + H + Hexadecenoate n C161  (periplasm)
   Genes: pldA [b3821]

221. Lysophospholipase L1 2 acylglycerophosphoethanolamine n C161 periplasm, EC 3.1.1.5
   1 Acyl sn glycero 3 phosphoethanolamine n C161 + H2O => sn Glycero 3 phosphoethanolamine + H + Hexadecenoate n C161  (periplasm)
   Genes: tesA [b0494]

222. Phospholipase A2 phosphatidylethanolamine n C180 periplasm, EC 3.1.1.4
   H2O + phosphatidylethanolamine dioctadecanoyl n C180 => 1 Acyl sn glycero 3 phosphoethanolamine n C180 + H + octadecanoate n C180  (periplasm)
   Genes: pldA [b3821]

223. Lysophospholipase L1 2 acylglycerophosphoethanolamine n C180 periplasm, EC 3.1.1.5
   1 Acyl sn glycero 3 phosphoethanolamine n C180 + H2O => sn Glycero 3 phosphoethanolamine + H + octadecanoate n C180  (periplasm)
   Genes: tesA [b0494]

224. Phospholipase A2 phosphatidylethanolamine n C181 periplasm, EC 3.1.1.4
   H2O + phosphatidylethanolamine dioctadec 11 enoyl n C181 => 1 Acyl sn glycero 3 phosphoethanolamine n C181 + H + octadecenoate n C181  (periplasm)
   Genes: pldA [b3821]

225. Lysophospholipase L1 2 acylglycerophosphoethanolamine n C181 periplasm, EC 3.1.1.5
   1 Acyl sn glycero 3 phosphoethanolamine n C181 + H2O => sn Glycero 3 phosphoethanolamine + H + octadecenoate n C181  (periplasm)
   Genes: tesA [b0494]

Subsystem: Glycerophospholipid Metabolism